blankName (saracardoso/Metabolic_Models): Valine, leucine, and isoleucine metabolism
Organism: Homo sapiens
52 reactions and 48 genes.

reaction | equation | compartment | EC | gene rule | PMID
MAR03747 | AKG + valine => 3-methyl-2-oxobutyrate + glutamate | cytosol | 2.6.1.42 | BCAT1 | -
MAR11479: Formation of 2-Hydroxy-Isovalerate | 3-methyl-2-oxobutyrate + H+ + NADH <=> NAD+ + 2-Hydroxy-Isovalerate | cytosol | 1.1.1.27 | (LDHB and LDHA) or LDHB or LDHA or UEVLD or LDHC or LDHAL6A or LDHAL6B | 1429566
MAR03777 | AKG + isoleucine => 2-oxo-3-methylvalerate + glutamate | cytosol | 2.6.1.42 | BCAT1 | -
MAR11476: Formation of 2-Hydroxy-3-Methyl-Valerate | 2-oxo-3-methylvalerate + H+ + NADH => NAD+ + 2-Hydroxy-3-Methyl-Valerate | cytosol | 1.1.1.27 | (LDHB and LDHA) or LDHB or LDHA or UEVLD or LDHC or LDHAL6A or LDHAL6B | 1429566 Closed in the default model.
MAR04797 | 2-methyl-3-oxopropanoate + H2O + NAD+ => 2 H+ + methylmalonate + NADH | cytosol | 1.2.1.3 | ALDH3A2 or ALDH2 or ALDH1B1 or ALDH9A1 or ALDH7A1 | 10947204, 10989432, 1527093, 16683190, 8120000, 8155713, 8634152, 9787093 Closed in the default model.
MAR06923 | AKG + leucine => 4-methyl-2-oxopentanoate + glutamate | cytosol | 2.6.1.42, 2.6.1.6 | BCAT1 | -
MAR06924 | 4-methyl-2-oxopentanoate + O2 => beta-hydroxy-beta-methylbutyrate + CO2 | cytosol | 1.13.11.- | ALOXE3 or ALOX12B or IDO2 | 11027593, 11027593, 11027593, 11027593
MAR03769 | 3-methylcrotonyl-CoA + ubiquinol <=> isovaleryl-CoA + ubiquinone | mitochondria | 1.3.8.4 | IVD | 3597357, 9214289
MAR03773 | 3-methylcrotonyl-CoA + ATP + HCO3- => 3-methylglutaconyl-CoA + ADP + H+ + Pi | mitochondria | 6.4.1.4 | MCCC1 and MCCC2 | 11401427
MAR03775 | 3-methylglutaconyl-CoA + H2O <=> HMG-CoA | mitochondria | 4.2.1.18 | AUH | 3071703
MAR11495: Formation of 3-Methyl-Glutaconate | 3-methylglutaconyl-CoA + H2O => CoA + H+ + 3-Methyl-Glutaconate | mitochondria | - | - | 7603789
MAR03790 | 2-methyl-3-oxopropanoate + H2O + O2 => H+ + H2O2 + methylmalonate | cytosol | 1.2.3.1 | AOX1 | 11569919, 16143537 Closed in the default model.
MAR09941: Glycine N-Acyltransferase, Phenylacetate | glycine + phenylacetyl-CoA => CoA + H+ + Phenylacetylglycine_phacgly | cytosol | 2.3.1.13 | - | - Closed in the default model.
MAR11492: Formation of 3-Hydroxy-3-Methyl-Glutarate | H2O + HMG-CoA => CoA + H+ + 3-Hydroxy-3-Methyl-Glutarate | cytosol | - | - | 11755680, 20470824
MAR11499: Formation of 3-Methyl-Glutarate | H+ + NADPH + 3-Methyl-Glutaconate => NADP+ + 3-Methyl-Glutarate | cytosol | - | - | 20882351, 21050883 Closed in the default model.
MAR11525: Formation of 3-Hydroxy-Isovalerate | H2O + 3-Hydroxyisovaleryl Coenzyme A => CoA + H+ + 3-Hydroxyisovaleric Acid | mitochondria | - | - | 4684367, 7116632 Closed in the default model.
MAR03206 | 2-methylacetoacetyl-CoA + CoA => acetyl-CoA + propanoyl-CoA | mitochondria | 2.3.1.16 | HADHA and HADHB and ACAA2 | 10064897, 1121274, 15043762, 2575092, 6378901, 7958339
MAR10412: Acetylation of Isoleucine | acetyl-CoA + isoleucine => CoA + H+ + Acetyl Isoleucine (Chemspider Id: 9964364) | mitochondria | - | - | 24816252 Closed in the default model.
MAR10416: Acetylation of Leucine | acetyl-CoA + leucine => CoA + H+ + N-Acetylleucine | mitochondria | - | - | 24816252 Closed in the default model.
MAR03208 | ATP + HCO3- + propanoyl-CoA => ADP + H+ + methylmalonyl-CoA + Pi | mitochondria | 6.4.1.3 | PCCB and PCCA | 2740237, 6765947
MAR03213 | methylmalonyl-CoA => (R)-methylmalonyl-CoA | mitochondria | 5.1.99.1 | MCEE | 11481338, 2862845, 3071715, 13934211, 11481338
MAR03215 | (R)-methylmalonyl-CoA => succinyl-CoA | mitochondria | 5.4.99.2 | MMUT | 2453061, 6124211, 9285782
MAR08787 | H+ + methylmalonyl-CoA => CO2 + propanoyl-CoA | mitochondria | 4.1.1.9 | MLYCD | -
MAR03211 | propanoyl-CoA + ubiquinone => acrylyl-CoA + ubiquinol | mitochondria | 1.3.8.7 | ACADM | 10502673, 3597357, 4062874
MAR03796 | AMP + H+ + propanoyl-CoA => CoA + propinol adenylate | mitochondria | 6.2.1.1, 6.2.1.17 | ACSS3 or ACSS2 or ACSS1 | 10843999, 1924964, 2009071, 2884217, 7341659 Closed in the default model.
MAR02146: (S)-Methylmalonyl Coenzyme A Hydrolase | H2O + methylmalonyl-CoA => CoA + H+ + methylmalonate | mitochondria | 3.1.2.17 | - | 3071714, 6885824 Closed in the default model.
MAR03763 | CoA + H+ + methylmalonate => (R)-methylmalonyl-CoA + H2O | mitochondria | 3.1.2.17, 1.2.1.18 | ALDH6A1 | 3071714, 6885824
MAR03744 | AKG + valine => 3-methyl-2-oxobutyrate + glutamate | mitochondria | 2.6.1.42 | BCAT2 | 12234469, 12504794, 8938168, 9681479, 974100 Closed in the default model.
MAR03748 | 3-methyl-2-oxobutyrate + CoA + NAD+ => CO2 + isobutyryl-CoA + NADH | mitochondria | 1.2.1.25 | BCKDHB and TMEM91 and BCKDHA | -
MAR06417 | CoA + S-(2-methylpropanoyl)-dihydrolipoamide <=> dihydrolipoamide + isobutyryl-CoA | mitochondria | 2.3.1.168 | DBT | 9665099, 2699399, 9665099, 2699399
MAR03751 | isobutyryl-CoA + ubiquinone => methacrylyl-CoA + ubiquinol | mitochondria | 1.3.8.1, 1.3.99.12 | ACADS or ACADSB | 12855692, 6401712, 6874697, 3597357
MAR03753 | H2O + methacrylyl-CoA => 3-hydroxyisobutyryl-CoA | mitochondria | 4.2.1.17 | HADHA and EHHADH and ECHS1 | 10671535, 12467702
MAR03755 | 3-hydroxyisobutyryl-CoA + H2O => 3-hydroxyisobutyrate + CoA + H+ | mitochondria | 3.1.2.4 | HIBCH | 11580916, 8188708
MAR03757 | 3-hydroxyisobutyrate + NAD+ => 2-methyl-3-oxopropanoate + H+ + NADH | mitochondria | 1.1.1.31, 1.1.1.35 | HSD17B10 or HIBADH or HADH | 10329704, 10989433, 16466957, 16794601, 6773478, 8313870, 8687463
MAR03761 | 2-methyl-3-oxopropanoate + CoA + NAD+ => (R)-methylmalonyl-CoA + H+ + NADH | mitochondria | 1.2.1.18 | ALDH6A1 | 10989432, 2768248
MAR03795 | 2-methyl-3-oxopropanoate + CoA + NAD+ => CO2 + NADH + propanoyl-CoA | mitochondria | 1.2.1.27 | ALDH6A1 | 10989432, 1527093, 2768248, 8120000
MAR08088 | 2-methyl-3-oxopropanoate + glutamate <=> AKG + L-3-amino-isobutanoate | mitochondria | 2.6.1.22 | ABAT | -
MAR03778 | AKG + isoleucine => 2-oxo-3-methylvalerate + glutamate | mitochondria | 2.6.1.42 | BCAT2 | 12234469, 12504794, 8938168, 9681479, 974100 Closed in the default model.
MAR06419 | 2-oxo-3-methylvalerate + H+ + lipoamide => CO2 + S-(2-methylbutanoyl)-dihydrolipoamide | mitochondria | 1.2.4.4 | BCKDHB and TMEM91 and BCKDHA | 11839747, 12387880, 15576032
MAR06420 | CoA + S-(2-methylbutanoyl)-dihydrolipoamide => 2-methylbutyryl-CoA + dihydrolipoamide | mitochondria | 2.3.1.168 | DBT | 1943690
MAR03783 | 2-methylbutyryl-CoA + ubiquinone <=> tiglyl-CoA + ubiquinol | mitochondria | 1.3.8.1, 1.3.99.12 | ACADS or ACADSB | 6401712
MAR03785 | H2O + tiglyl-CoA => (S)-3-hydroxy-2-methylbutyryl-CoA | mitochondria | 4.2.1.17 | HADHA and EHHADH and ECHS1 | 10671535, 12467702
MAR03823 | (S)-3-hydroxy-2-methylbutyryl-CoA + NAD+ <=> 2-methylacetoacetyl-CoA + H+ + NADH | mitochondria | 1.1.1.178, 1.1.1.35 | HSD17B10 or HADH | 10329704, 7639524, 8687463
MAR11482: Formation of 2-Methyl-3-Hydroxy-Butyrate | (S)-3-hydroxy-2-methylbutyryl-CoA + H2O => CoA + H+ + 2-Methyl-3-Hydroxy-Butyrate | mitochondria | - | - | 10755375, 1861461, 8487503 Closed in the default model.
MAR03780 | 2-oxo-3-methylvalerate + CoA + NAD+ => 2-methylbutyryl-CoA + CO2 + NADH | mitochondria | 1.2.1.25 | BCKDHB and TMEM91 and BCKDHA | -
MAR03792 | 2-methyl-3-oxopropanoate + glutamate <=> AKG + D-3-amino-isobutanoate | mitochondria | 2.6.1.22, 2.6.1.40 | AGXT2 or ABAT | 5773299
MAR03765 | AKG + leucine => 4-methyl-2-oxopentanoate + glutamate | mitochondria | 2.6.1.42, 2.6.1.6 | BCAT2 | 12234469, 12504794, 8938168, 9681479, 974100 Closed in the default model.
MAR06421 | 4-methyl-2-oxopentanoate + H+ + lipoamide => CO2 + S-(3-methylbutanoyl)-dihydrolipoamide | mitochondria | 1.2.4.4 | BCKDHB and TMEM91 and BCKDHA | 11839747, 12387880, 15576032
MAR06422 | CoA + S-(3-methylbutanoyl)-dihydrolipoamide => dihydrolipoamide + isovaleryl-CoA | mitochondria | 2.3.1.168 | DBT | 1943690
MAR03767 | 4-methyl-2-oxopentanoate + CoA + NAD+ => CO2 + isovaleryl-CoA + NADH | mitochondria | 1.2.1.25 | BCKDHB and TMEM91 and BCKDHA | -
MAR03759 | 2-methyl-3-oxopropanoate + H2O + NAD+ => 2 H+ + methylmalonate + NADH | mitochondria | 1.2.1.3, 1.2.3.1 | ALDH3A2 or ALDH2 or ALDH1B1 or AOX1 or ALDH9A1 or ALDH7A1 | 10947204, 10989432, 1527093, 16683190, 8120000, 8155713, 8634152, 9787093 Closed in the default model.
MAR06416 | 3-methyl-2-oxobutyrate + H+ + lipoamide => CO2 + S-(2-methylpropanoyl)-dihydrolipoamide | mitochondria | 1.2.4.4 | BCKDHB and TMEM91 and BCKDHA | 11839747, 12387880, 15576032

Genes: HADHA, HADHB, ACAA2, PCCB, PCCA, ACADM, MCEE, MMUT, BCAT1, BCAT2, HSD17B10, HIBADH, HADH, ALDH6A1, ALDH3A2, ALDH2, ALDH1B1, ALDH9A1, ALDH7A1, DBT, BCKDHB, TMEM91, BCKDHA, ALOXE3, ALOX12B, IDO2, ABAT, MLYCD, ACADS, ACADSB, EHHADH, ECHS1, HIBCH, AOX1, IVD, MCCC1, MCCC2, AUH, AGXT2, ACSS3, ACSS2, ACSS1, LDHB, LDHA, UEVLD, LDHC, LDHAL6A, LDHAL6B